A KEGG organism pathway
Organism: Klebsiella pneumoniae subsp. pneumoniae NTUH-K2044 (serotype K1) (Prokaryotes > Bacteria > Enterobacteria > Klebsiella) (part 8 of 11)
Projected from a reference pathway through KEGG orthologs, so not all of it need apply to this organism.

[Further reactions]
- D-Cysteine <=> Pyruvate. D-Cysteine + H2O <=> Hydrogen sulfide + Ammonia + Pyruvate (R01874, EC 4.4.1.15). Catalysed by D-cysteine desulfhydrase: yedO (KP1_3548).
- Pyruvate <=> Acetate. Pyruvate + Ubiquinone + H2O <=> Acetate + Ubiquinol + CO2 (R03145, EC 1.2.5.1). Catalysed by pyruvate dehydrogenase (quinone): poxB (KP1_1869).
- 3-Sulfinylpyruvate <=> 3-Sulfino-L-alanine. 3-Sulfino-L-alanine + 2-Oxoglutarate <=> 3-Sulfinylpyruvate + L-Glutamate (R02619, EC 2.6.1.1). Catalysed by aspartate aminotransferase: aspC.
- L-Cysteine + [Enzyme]-cysteine <=> [Enzyme]-S-sulfanylcysteine. [Enzyme]-cysteine + L-Cysteine <=> [Enzyme]-S-sulfanylcysteine + L-Alanine (R07460, EC 2.8.1.7). Catalysed by cysteine desulfurase: iscS (KP1_4114).
- Taurine <=> Sulfoacetaldehyde. Taurine + 2-Oxoglutarate <=> Sulfoacetaldehyde + L-Glutamate (R01684, EC 2.6.1.55). Catalysed by taurine---2-oxoglutarate transaminase: KP1_1518.
- Sulfoacetaldehyde <=> 2-Hydroxyethanesulfonate. Sulfoacetaldehyde + NADPH + H+ <=> 2-Hydroxyethanesulfonate + NADP+ (R02600, EC 1.1.1.313). Catalysed by sulfoacetaldehyde reductase: KP1_1516.
- Pyruvate <=> (R)-Lactate. (R)-Lactate + Quinone <=> Pyruvate + Hydroquinone (R11591, EC 1.1.5.12). Catalysed by D-lactate dehydrogenase (quinone): dld.
- Mercaptopyruvate <=> L-Cysteine. L-Cysteine + 2-Oxoglutarate <=> Mercaptopyruvate + Glutamate (R00896, EC 2.6.1.1). Catalysed by aspartate aminotransferase: aspC.
- Methylglyoxal <=> Hydroxyacetone. Methylglyoxal + NADPH + H+ <=> Hydroxyacetone + NADP+ (R02528, EC 1.1.1.-). Catalysed by NADP-dependent alcohol dehydrogenase: yqhD (KP1_4711).
- Phosphoenolpyruvate <=> Pyruvate. Nucleoside triphosphate + Pyruvate <=> NDP + Phosphoenolpyruvate (R02320, EC 2.7.1.40). Catalysed by pyruvate kinase: pykF, pykA.
- Oxaloacetate <=> L-Aspartate. L-Aspartate + H2O + Oxygen <=> Oxaloacetate + Ammonia + Hydrogen peroxide (R00357, EC 1.4.3.16). Catalysed by L-aspartate oxidase: nadB.
- Oxaloacetate <=> Pyruvate. Oxaloacetate + 2 Sodium cation <=> Pyruvate + CO2 + 2 Sodium cation (R12212, EC 7.2.4.2). Catalysed by oxaloacetate decarboxylase (Na+ extruding) subunit alpha: oadA (KP1_4952); oxaloacetate decarboxylase (Na+ extruding) subunit gamma: oadC (KP1_4953); carboxybiotin decarboxylase: oadB (KP1_4950).
- L-Threonine <=> L-Threonine O-3-phosphate. L-Threonine + ATP <=> L-Threonine O-3-phosphate + ADP (R06531, EC 2.7.1.177). Catalysed by L-threonine kinase: pduX (KP1_4492).
- L-Threonine O-3-phosphate <=> D-1-Aminopropan-2-ol O-phosphate. L-Threonine O-3-phosphate <=> D-1-Aminopropan-2-ol O-phosphate + CO2 (R06530, EC 4.1.1.81). Catalysed by threonine-phosphate decarboxylase: cobD (KP1_4493).
- 2-Oxoglutarate <=> Succinyl-CoA. 2-Oxoglutarate + CoA + NAD+ <=> Succinyl-CoA + CO2 + NADH + H+ (R08549, EC 1.2.1.105). Catalysed by 2-oxoglutarate dehydrogenase E1 component: sucA; dihydrolipoyl dehydrogenase: lpdA, acoD; 2-oxoglutarate dehydrogenase E2 component (dihydrolipoamide succinyltransferase): sucB.
- D-Glutamate <=> D-Glutamine. D-Glutamine + H2O <=> D-Glutamate + Ammonia (R01579, EC 3.5.1.2). Catalysed by glutaminase: yneH.
- L-Glutamine <=> D-Glutamine (R00579, EC 5.1.1.10). Catalysed by amino-acid racemase: ygeA.
- Succinate semialdehyde <=> 2,4-Dihydroxyhept-2-enedioate. Succinate semialdehyde + Pyruvate <=> 2,4-Dihydroxyhept-2-enedioate (R01647, EC 4.1.2.52). Catalysed by 4-hydroxy-2-oxoheptanedioate aldolase: hpaI (KP1_0737).
- 2-Hydroxy-2,4-pentadienoate <=> 2-Hydroxy-6-oxonona-2,4-diene-1,9-dioate. 2-Hydroxy-2,4-pentadienoate + Succinate <=> 2-Hydroxy-6-oxonona-2,4-diene-1,9-dioate + H2O (R02603, EC 3.7.1.14). Catalysed by 2-hydroxy-6-oxonona-2,4-dienedioate hydrolase: mhpC.
- 2-Methylprop-2-enoyl-CoA <=> (S)-3-Hydroxyisobutyryl-CoA. 2-Methylprop-2-enoyl-CoA + H2O <=> (S)-3-Hydroxyisobutyryl-CoA (R04224, EC 4.2.1.17). Catalysed by enoyl-CoA hydratase: paaF; 3-hydroxyacyl-CoA dehydrogenase / enoyl-CoA hydratase / 3-hydroxybutyryl-CoA epimerase: yfcX; 3-hydroxyacyl-CoA dehydrogenase / enoyl-CoA hydratase / 3-hydroxybutyryl-CoA epimerase / enoyl-CoA isomerase: fadB.
- (S)-3-Hydroxyisobutyrate <=> (S)-Methylmalonate semialdehyde. (S)-3-Hydroxyisobutyrate + NAD+ <=> (S)-Methylmalonate semialdehyde + NADH + H+ (R05066, EC 1.1.1.31). Catalysed by 3-hydroxyisobutyrate dehydrogenase: KP1_2739.
- (S)-Methylmalonate semialdehyde <=> Propanoyl-CoA. (S)-Methylmalonate semialdehyde + CoA + NAD+ <=> Propanoyl-CoA + CO2 + NADH + H+ (R00935, EC 1.2.1.27). Catalysed by malonate-semialdehyde dehydrogenase (acetylating) / methylmalonate-semialdehyde dehydrogenase: KP1_0552.
- (S)-Methylmalonate semialdehyde <=> L-3-Aminoisobutanoate. L-3-Aminoisobutanoate + 2-Oxoglutarate <=> (S)-Methylmalonate semialdehyde + L-Glutamate (R04188, EC 2.6.1.22). Catalysed by 4-aminobutyrate aminotransferase / (S)-3-amino-2-methylpropionate transaminase / 5-aminovalerate transaminase: gabT.
- (9Z,12Z,15Z)-Octadecatrienoic acid <=> Phosphatidylcholine. Phosphatidylcholine + H2O <=> 1-Acyl-sn-glycero-3-phosphocholine + (9Z,12Z,15Z)-Octadecatrienoic acid (R07859, EC 3.1.1.4). Catalysed by phospholipase A1/A2: pldA (KP1_0177).
- (9Z,12Z,15Z)-Octadecatrienoic acid <=> Phosphatidylcholine. Phosphatidylcholine + H2O <=> 2-Acyl-sn-glycero-3-phosphocholine + (9Z,12Z,15Z)-Octadecatrienoic acid (R07860, EC 3.1.1.32). Catalysed by phospholipase A1/A2: pldA.
- D-Phenylalanine <=> Phenylpyruvate. D-Phenylalanine + H2O + Quinone <=> Phenylpyruvate + Ammonia + Hydroquinone (R01374, EC 1.4.5.1). Catalysed by D-amino-acid dehydrogenase: KP1_3276, dadA (KP1_3432).
- Phenylacetic acid <=> Phenylacetaldehyde. Phenylacetaldehyde + NAD+ + H2O <=> Phenylacetic acid + NADH + H+ (R02536, EC 1.2.1.39). Catalysed by phenylacetaldehyde dehydrogenase: KP1_1463, feaB (KP1_2465).
- L-Phenylalanine <=> N-Acetyl-L-phenylalanine. Acetyl-CoA + L-Phenylalanine <=> CoA + N-Acetyl-L-phenylalanine (R00693, EC 2.3.1.53). Catalysed by L-phenylalanine/L-methionine N-acetyltransferase: yhhY (KP1_5140).
- L-Phenylalanine <=> 2-Phenylacetamide. L-Phenylalanine + Oxygen <=> 2-Phenylacetamide + CO2 (R00698, EC 1.11.1.21). Catalysed by catalase-peroxidase: KP1_2871.
- 4-Hydroxyphenylacetaldehyde <=> 4-Hydroxyphenylacetate. 4-Hydroxyphenylacetaldehyde + NAD+ + H2O <=> 4-Hydroxyphenylacetate + NADH + H+ (R02695, EC 1.2.1.39). Catalysed by phenylacetaldehyde dehydrogenase: KP1_1463, feaB.
- 4-Hydroxyphenylacetate <=> 3,4-Dihydroxyphenylacetate. 4-Hydroxyphenylacetate + Oxygen + NADH + H+ <=> 3,4-Dihydroxyphenylacetate + NAD+ + H2O (R02698, EC 1.14.14.9). Catalysed by 4-hydroxyphenylacetate 3-monooxygenase: hpaB (KP1_0734); flavin reductase (NADH): hpaC.
- Mandelonitrile <=> Prunasin. Prunasin + H2O <=> Mandelonitrile + D-Glucose (R02558, EC 3.2.1.21). Catalysed by beta-glucosidase: bglX (KP1_3795), KP1_4218.
- Prunasin <=> Amygdalin. Prunasin + D-Glucose <=> Amygdalin + H2O (R02985, EC 3.2.1.21). Catalysed by beta-glucosidase: bglX, KP1_4218.
- Isoquercitrin <=> Rutin. Rutin + H2O <=> Isoquercitrin + beta-L-Rhamnose (R13063, EC 3.2.1.40). Catalysed by alpha-L-rhamnosidase: KP1_2883.
- Quercetin <=> Isoquercitrin. Isoquercitrin + H2O <=> Quercetin + beta-D-Glucose (R13065, EC 3.2.1.21). Catalysed by beta-glucosidase: bglX, KP1_4218.
- 4-Coumaryl alcohol <=> p-Hydroxyphenyl lignin (R04007, EC 1.11.1.21). Catalysed by catalase-peroxidase: KP1_2871.
- Coniferyl alcohol <=> Guaiacyl lignin (R02596, EC 1.11.1.21). Catalysed by catalase-peroxidase: KP1_2871.
- Sinapyl alcohol <=> Syringyl lignin (R03919, EC 1.11.1.21). Catalysed by catalase-peroxidase: KP1_2871.
- Itaconate <=> Itaconyl-CoA. ATP + Itaconate + CoA <=> ADP + Orthophosphate + Itaconyl-CoA (R02404, EC 6.2.1.5). Catalysed by succinyl-CoA synthetase alpha subunit: sucD; succinyl-CoA synthetase beta subunit: sucC.
- Glycerone phosphate <=> Methylglyoxal. Glycerone phosphate <=> Methylglyoxal + Orthophosphate (R01016, EC 4.2.3.3). Catalysed by methylglyoxal synthase: mgsA (KP1_1965).
- 2-Deoxy-5-keto-D-gluconic acid 6-phosphate <=> 2-Deoxy-5-keto-D-gluconic acid. 2-Deoxy-5-keto-D-gluconic acid + ATP <=> 2-Deoxy-5-keto-D-gluconic acid 6-phosphate + ADP (R05661, EC 2.7.1.92). Catalysed by 5-dehydro-2-deoxygluconokinase: iolB (KP1_0558).
- D-Ribulose 5-phosphate <=> D-Ribulose. ATP + D-Ribulose <=> ADP + D-Ribulose 5-phosphate (R01526, EC 2.7.1.16, 2.7.1.47). Catalysed by L-ribulokinase: araB (KP1_0875); D-ribulokinase: KP1_3764.
- D-Ribulose <=> Ribitol. Ribitol + NAD+ <=> D-Ribulose + NADH + H+ (R01895, EC 1.1.1.56). Catalysed by ribitol 2-dehydrogenase: KP1_3763.
- GTP <=> GMP. GTP + H2O <=> GMP + Diphosphate (R00426, EC 3.6.1.9). Catalysed by nucleoside triphosphate diphosphatase: KP1_4397.
- GTP <=> Guanosine 3'-diphosphate 5'-triphosphate. ATP + GTP <=> AMP + Guanosine 3'-diphosphate 5'-triphosphate (R00429, EC 2.7.6.5). Catalysed by GTP pyrophosphokinase: relA (KP1_4398); GTP diphosphokinase / guanosine-3',5'-bis(diphosphate) 3'-diphosphatase: spoT (KP1_5353).
- Guanosine 3'-diphosphate 5'-triphosphate <=> Guanosine 3',5'-bis(diphosphate). Guanosine 3'-diphosphate 5'-triphosphate + H2O <=> Guanosine 3',5'-bis(diphosphate) + Orthophosphate (R03409, EC 3.6.1.11, 3.6.1.40). Catalysed by exopolyphosphatase / guanosine-5'-triphosphate,3'-diphosphate pyrophosphatase: gppA (KP1_0142), ppx (KP1_4079).
- Guanosine 3',5'-bis(diphosphate) <=> GDP. Guanosine 3',5'-bis(diphosphate) + H2O <=> GDP + Diphosphate (R00336, EC 3.1.7.2). Catalysed by GTP diphosphokinase / guanosine-3',5'-bis(diphosphate) 3'-diphosphatase: spoT.
- GDP <=> GTP. GTP + Pyruvate <=> GDP + Phosphoenolpyruvate (R00430, EC 2.7.1.40). Catalysed by pyruvate kinase: pykF, pykA.
- GTP <=> 3',5'-Cyclic GMP. GTP <=> 3',5'-Cyclic GMP + Diphosphate (R00434, EC 4.6.1.1). Catalysed by adenylate cyclase, class 1: cyaA (KP1_0164).
- GMP <=> Guanosine. ATP + Guanosine <=> ADP + GMP (R01228, EC 2.7.1.73). Catalysed by inosine kinase: gsk (KP1_1336).
- Guanine <=> GMP. GMP + Diphosphate <=> Guanine + 5-Phospho-alpha-D-ribose 1-diphosphate (R01229, EC 2.4.2.22, 2.4.2.8). Catalysed by hypoxanthine phosphoribosyltransferase: hpt (KP1_0960); xanthine phosphoribosyltransferase: gpt (KP1_1096).
- Xanthine <=> Xanthosine 5'-phosphate. Xanthosine 5'-phosphate + Diphosphate <=> Xanthine + 5-Phospho-alpha-D-ribose 1-diphosphate (R02142, EC 2.4.2.22, 2.4.2.8). Catalysed by hypoxanthine phosphoribosyltransferase: hpt; xanthine phosphoribosyltransferase: gpt.
- Xanthosine 5'-phosphate <=> Xanthosine. Xanthosine 5'-phosphate + H2O <=> Xanthosine + Orthophosphate (R02719, EC 3.1.3.5). Catalysed by 5'-nucleotidase: nagD; 5'/3'-nucleotidase: surE; 5'-nucleotidase / UDP-sugar diphosphatase: ushA.
- Xanthosine <=> Xanthine. Xanthosine + Orthophosphate <=> Xanthine + alpha-D-Ribose 1-phosphate (R02297, EC 2.4.2.1). Catalysed by purine-nucleoside phosphorylase: KP1_0801; purine/pyrimidine-nucleoside phosphorylase: KP1_1195.
- dGTP <=> dGMP. dGTP + H2O <=> dGMP + Diphosphate (R01855, EC 3.6.1.-). Catalysed by XTP/dITP diphosphohydrolase: yggV (KP1_4665).
- dGTP <=> Deoxyguanosine. dGTP + H2O <=> Deoxyguanosine + Triphosphate (R01856, EC 3.1.5.1). Catalysed by dGTPase: dgt (KP1_1013).
- Deoxyguanosine <=> dGMP. dGMP + H2O <=> Deoxyguanosine + Orthophosphate (R01968, EC 3.1.3.5, 3.1.3.89). Catalysed by 5'-nucleotidase: nagD; 5'/3'-nucleotidase: surE; 5'-nucleotidase: KP1_2154; 5'-deoxynucleotidase: KP1_3928; 5'-nucleotidase / UDP-sugar diphosphatase: ushA.
- Deoxyguanosine <=> Guanine. Deoxyguanosine + Orthophosphate <=> Guanine + 2-Deoxy-D-ribose 1-phosphate (R01969, EC 2.4.2.1). Catalysed by purine-nucleoside phosphorylase: KP1_0801.
- GTP <=> dGTP. GTP + Formate <=> dGTP + CO2 + H2O (R11633, EC 1.1.98.6). Catalysed by ribonucleoside-triphosphate reductase (formate): nrdD (KP1_0525).
- Dihydrofolate <=> Folate. Dihydrofolate + NAD+ <=> Folate + NADH + H+ (R02235, EC 1.5.1.3). Catalysed by dihydrofolate reductase: folA.
- Folate <=> Tetrahydrofolate. Tetrahydrofolate + 2 NAD+ <=> Folate + 2 NADH + 2 H+ (R00937, EC 1.5.1.3). Catalysed by dihydrofolate reductase: folA.
- Tetrahydrofolate <=> 10-Formyltetrahydrofolate. 10-Formyltetrahydrofolate + H2O <=> Formate + Tetrahydrofolate (R00944, EC 3.5.1.10). Catalysed by formyltetrahydrofolate deformylase: purU (KP1_3319).
- Folinic acid <=> 5,10-Methenyltetrahydrofolate. ATP + Folinic acid + H+ <=> ADP + Orthophosphate + 5,10-Methenyltetrahydrofolate (R02301, EC 6.3.3.2). Catalysed by 5-formyltetrahydrofolate cyclo-ligase: ygfA (KP1_4634).
- Tetrahydrofolate <=> 10-Formyltetrahydrofolate. L-Methionyl-tRNA + 10-Formyltetrahydrofolate <=> Tetrahydrofolate + N-Formylmethionyl-tRNA (R03940, EC 2.1.2.9). Catalysed by methionyl-tRNA formyltransferase: fmt (KP1_5006).
- Tetrahydrofolate <=> 5,10-Methenyltetrahydrofolate. 5'-Phosphoribosylglycinamide + 5,10-Methenyltetrahydrofolate + H2O <=> 5'-Phosphoribosyl-N-formylglycinamide + Tetrahydrofolate (R04326, EC 2.1.2.2). Catalysed by phosphoribosylglycinamide formyltransferase 1: purN.
- Folate <=> Tetrahydrofolate. Tetrahydrofolate + 2 NADP+ <=> Folate + 2 NADPH + 2 H+ (R00940, EC 1.5.1.3). Catalysed by dihydrofolate reductase: folA.
- Dihydrofolate <=> Folate. Dihydrofolate + NADP+ <=> Folate + NADPH + H+ (R02236, EC 1.5.1.3). Catalysed by dihydrofolate reductase: folA.
- Thiosulfate <=> Sulfite. Thiosulfate + Cyanide ion <=> Sulfite + Thiocyanate (R01931, EC 2.8.1.1). Catalysed by thiosulfate/3-mercaptopyruvate sulfurtransferase: sseA; thiosulfate sulfurtransferase: glpE (KP1_5125).
- P1,P4-Bis(5'-adenosyl)tetraphosphate <=> ADP. P1,P4-Bis(5'-adenosyl)tetraphosphate + H2O <=> 2 ADP (R00125, EC 3.6.1.41). Catalysed by bis(5'-nucleosyl)-tetraphosphatase (symmetrical): apaH (KP1_0859).
- AMP <=> Adenine. AMP + H2O <=> Adenine + D-Ribose 5-phosphate (R00182, EC 3.2.2.4). Catalysed by AMP nucleosidase: amn (KP1_3572); pyrimidine/purine-5'-nucleotide nucleosidase: KP1_4410.
- Adenosine <=> Adenine. Adenosine + Orthophosphate <=> Adenine + alpha-D-Ribose 1-phosphate (R01561, EC 2.4.2.1). Catalysed by purine-nucleoside phosphorylase: KP1_0801; purine-nucleoside/S-methyl-5'-thioadenosine phosphorylase / adenosine deaminase: KP1_3209, KP1_4171; purine/pyrimidine-nucleoside phosphorylase: KP1_1195.
- AMP <=> Adenine. AMP + Diphosphate <=> Adenine + 5-Phospho-alpha-D-ribose 1-diphosphate (R00190, EC 2.4.2.7). Catalysed by adenine phosphoribosyltransferase: apt (KP1_1327).
- ATP <=> AMP. ATP + H2O <=> AMP + Diphosphate (R00087, EC 3.6.1.9). Catalysed by nucleoside triphosphate diphosphatase: KP1_4397.
- ATP <=> 3',5'-Cyclic AMP. ATP <=> 3',5'-Cyclic AMP + Diphosphate (R00089, EC 4.6.1.1). Catalysed by adenylate cyclase, class 1: cyaA.
- 3',5'-Cyclic AMP <=> AMP. 3',5'-Cyclic AMP + H2O <=> AMP (R00191, EC 3.1.4.53). Catalysed by 3',5'-cyclic-AMP phosphodiesterase: KP1_0567, cpdA (KP1_4727).
- dATP <=> dADP. dATP + Pyruvate <=> dADP + Phosphoenolpyruvate (R01138, EC 2.7.1.40). Catalysed by pyruvate kinase: pykF, pykA.
- dADP <=> dAMP. ATP + dAMP <=> ADP + dADP (R01547, EC 2.7.4.3). Catalysed by adenylate kinase: adk.
- dAMP <=> Deoxyadenosine. dAMP + H2O <=> Deoxyadenosine + Orthophosphate (R02088, EC 3.1.3.5, 3.1.3.89). Catalysed by 5'-nucleotidase: nagD; 5'/3'-nucleotidase: surE; 5'-nucleotidase: KP1_2154; 5'-deoxynucleotidase: KP1_3928; 5'-nucleotidase / UDP-sugar diphosphatase: ushA.
- Deoxyadenosine <=> Deoxyinosine. Deoxyadenosine + H2O <=> Deoxyinosine + Ammonia (R02556, EC 3.5.4.4). Catalysed by adenosine deaminase: add.
- Deoxyadenosine <=> Adenine. Deoxyadenosine + Orthophosphate <=> Adenine + 2-Deoxy-D-ribose 1-phosphate (R02557, EC 2.4.2.1). Catalysed by purine-nucleoside phosphorylase: KP1_0801.
- ATP <=> dATP. ATP + Formate <=> dATP + CO2 + H2O (R11634, EC 1.1.98.6). Catalysed by ribonucleoside-triphosphate reductase (formate): nrdD.
- Methanesulfonic acid <=> Sulfite. Methanesulfonic acid + Reduced FMN + Oxygen <=> FMN + Sulfite + H2O + Formaldehyde (R10206, EC 1.14.14.34, 1.14.14.5). Catalysed by FMN reductase: ssuE (KP1_1944), KP1_4217; alkanesulfonate monooxygenase: ssuD (KP1_1942), KP1_3205, KP1_4426.
- Dimethyl sulfide <=> Dimethyl sulfoxide. Dimethyl sulfide + Menaquinone + H2O <=> Dimethyl sulfoxide + Menaquinol (R09501, EC 1.8.5.3). Catalysed by anaerobic dimethyl sulfoxide reductase subunit A: dmsA (KP1_1895); anaerobic dimethyl sulfoxide reductase subunit B: dmsB (KP1_1897), dmsB (KP1_2602); anaerobic dimethyl sulfoxide reductase subunit C: dmsC (KP1_1898).
- L-Methionine <=> L-Methionine S-oxide. L-Methionine + Thioredoxin disulfide + H2O <=> L-Methionine S-oxide + Thioredoxin (R02025, EC 1.8.4.14). Catalysed by L-methionine (R)-S-oxide reductase: KP1_3475.
- Cob(I)yrinate a,c diamide <=> Adenosyl cobyrinate a,c diamide. Cob(I)yrinate a,c diamide + ATP <=> Adenosyl cobyrinate a,c diamide + Triphosphate (R05220, EC 2.5.1.17). Catalysed by cob(I)alamin adenosyltransferase: KP1_4788; cob(I)alamin adenosyltransferase: btuR.
- 1-(5'-Phosphoribosyl)-5-amino-4-imidazolecarboxamide <=> 5-Amino-4-imidazolecarboxyamide. 1-(5'-Phosphoribosyl)-5-amino-4-imidazolecarboxamide + Diphosphate <=> 5-Amino-4-imidazolecarboxyamide + 5-Phospho-alpha-D-ribose 1-diphosphate (R04378, EC 2.4.2.7). Catalysed by adenine phosphoribosyltransferase: apt.
- IMP <=> Inosine. ATP + Inosine <=> ADP + IMP (R01131, EC 2.7.1.73). Catalysed by inosine kinase: gsk.
- Hypoxanthine <=> Adenine. Adenine + H2O <=> Hypoxanthine + Ammonia (R01244, EC 3.5.4.2). Catalysed by adenine deaminase: ade (KP1_3777).
- Hypoxanthine <=> Deoxyinosine. Deoxyinosine + Orthophosphate <=> Hypoxanthine + 2-Deoxy-D-ribose 1-phosphate (R02748, EC 2.4.2.1). Catalysed by purine-nucleoside phosphorylase: KP1_0801.
- IMP <=> Hypoxanthine. IMP + Diphosphate <=> Hypoxanthine + 5-Phospho-alpha-D-ribose 1-diphosphate (R01132, EC 2.4.2.8). Catalysed by hypoxanthine phosphoribosyltransferase: hpt.
- IMP <=> GMP. IMP + Ammonia + NADP+ <=> GMP + NADPH + H+ (R01134, EC 1.7.1.7). Catalysed by GMP reductase: guaC (KP1_0928).
- Dimethylallyl diphosphate <=> tRNA containing 6-isopentenyladenosine. Dimethylallyl diphosphate + tRNA adenine <=> Diphosphate + tRNA containing 6-isopentenyladenosine (R01122, EC 2.5.1.75). Catalysed by tRNA dimethylallyltransferase: miaA (KP1_0439).
- 3-Methyl-2-oxobutanoic acid <=> L-Valine. L-Valine + Pyruvate <=> 3-Methyl-2-oxobutanoic acid + L-Alanine (R01215, EC 2.6.1.66). Catalysed by valine--pyruvate aminotransferase: avtA (KP1_5284); alanine-synthesizing transaminase: yfbQ.
- 2-Oxobutanoate <=> Propanoyl-CoA. 2-Oxobutanoate + CoA <=> Propanoyl-CoA + Formate (R06987, EC 2.3.1.54). Catalysed by formate C-acetyltransferase: pflB, tdcE.
- alpha-D-Glucose <=> D-Fructose (R00878, EC 5.3.1.5). Catalysed by xylose isomerase: KP1_0669, xylA (KP1_5276).
- D-Fructose <=> D-Fructose 6-phosphate. ATP + D-Fructose <=> ADP + D-Fructose 6-phosphate (R00760, EC 2.7.1.4). Catalysed by fructokinase: yajF (KP1_1197), KP1_1434, KP1_4345.
- D-Fructose 1-phosphate <=> Glycerone phosphate. D-Fructose 1-phosphate <=> Glycerone phosphate + D-Glyceraldehyde (R02568, EC 4.1.2.13). Catalysed by fructose-bisphosphate aldolase, class II: KP1_0053, KP1_1211, fbaA; fructose-bisphosphate aldolase, class I: fbaB.
- D-Fructose 1-phosphate <=> D-Fructose 1,6-bisphosphate. ATP + D-Fructose 1-phosphate <=> ADP + D-Fructose 1,6-bisphosphate (R13203, EC 2.7.1.56). Catalysed by 1-phosphofructokinase: fruK (KP1_3828).
- D-Mannose <=> D-Mannose 6-phosphate. Protein N(pi)-phospho-L-histidine + D-Mannose <=> Protein histidine + D-Mannose 6-phosphate (R02630, EC 2.7.1.191). Catalysed by mannose PTS system EIIA component: KP1_1485; mannose PTS system EIIAB component: manX (KP1_3458); mannose PTS system EIIC component: manY (KP1_3459); mannose PTS system EIID component: manZ (KP1_3460).
- D-Fructose <=> D-Fructose 1-phosphate. Protein N(pi)-phospho-L-histidine + D-Fructose <=> Protein histidine + D-Fructose 1-phosphate (R03232, EC 2.7.1.202). Catalysed by fructose PTS system EIIA component: KP1_2790; fructose PTS system EIIB component: KP1_2788; fructose PTS system EIIBC or EIIC component: KP1_2787, fruA (KP1_3827), fruA (KP1_4849).
- alpha-D-Glucose <=> beta-D-Glucose (R01602, EC 5.1.3.3). Catalysed by aldose 1-epimerase: galM.
- beta-D-Glucose <=> beta-D-Glucose 6-phosphate. ATP + beta-D-Glucose <=> ADP + beta-D-Glucose 6-phosphate (R01600, EC 2.7.1.2). Catalysed by glucokinase: glk.
- alpha-D-Glucose 6-phosphate <=> alpha-D-Glucose. Protein N(pi)-phospho-L-histidine + D-Glucose <=> Protein histidine + alpha-D-Glucose 6-phosphate (R02738, EC 2.7.1.199). Catalysed by sugar PTS system EIIA component: crr (KP1_4012); glucose PTS system EIICB or EIICBA component: ptsG (KP1_2090); maltose/glucose PTS system EIICB component: malX (KP1_2520).
- CTP <=> CMP. CTP + H2O <=> CMP + Diphosphate (R00515, EC 3.6.1.65, 3.6.1.9, 3.6.1.-). Catalysed by nucleoside triphosphate diphosphatase: KP1_4397; nucleoside triphosphate pyrophosphatase: maf (KP1_4972); (d)CTP diphosphatase: nudG (KP1_2239).
- CMP <=> Cytosine. CMP + H2O <=> Cytosine + D-Ribose 5-phosphate (R00510, EC 3.2.2.10). Catalysed by pyrimidine/purine-5'-nucleotide nucleosidase: KP1_4410.
- CMP <=> Cytidine. CMP + H2O <=> Cytidine + Orthophosphate (R00511, EC 3.1.3.5, 3.1.3.-). Catalysed by 5'-nucleotidase: nagD; 5'/3'-nucleotidase: surE; pyrimidine 5'-nucleotidase: yjjG (KP1_0788); 5'-nucleotidase / UDP-sugar diphosphatase: ushA.
- Cytidine <=> Uridine. Cytidine + H2O <=> Uridine + Ammonia (R01878, EC 3.5.4.5). Catalysed by cytidine deaminase: cdd (KP1_3811).
- Uridine <=> Uracil. Uridine + H2O <=> Uracil + D-Ribose (R01080, EC 3.2.2.3, 3.2.2.8). Catalysed by pyrimidine-specific ribonucleoside hydrolase: KP1_2975; non-specific riboncleoside hydrolase: rihC (KP1_0846).
- Uracil <=> Cytosine. Cytosine + H2O <=> Uracil + Ammonia (R00974, EC 3.5.4.1). Catalysed by cytosine/creatinine deaminase: KP1_1582, KP1_3111, codA (KP1_5080).
- Cytidine <=> Cytosine. Cytidine + H2O <=> Cytosine + D-Ribose (R02137, EC 3.2.2.8). Catalysed by pyrimidine-specific ribonucleoside hydrolase: KP1_2975; non-specific riboncleoside hydrolase: rihC.
- Cytidine <=> Cytosine. Cytidine + Orthophosphate <=> Cytosine + alpha-D-Ribose 1-phosphate (R02296, EC 2.4.2.2). Catalysed by purine/pyrimidine-nucleoside phosphorylase: KP1_1195.
- CMP <=> Cytidine. ATP + Cytidine <=> ADP + CMP (R00513, EC 2.7.1.48). Catalysed by uridine kinase: udk (KP1_3730).
- CMP <=> Cytidine. UTP + Cytidine <=> UDP + CMP (R00516). Catalysed by uridine kinase: udk.
- CMP <=> Cytidine. GTP + Cytidine <=> GDP + CMP (R00517, EC 2.7.1.48). Catalysed by uridine kinase: udk.
- CMP <=> Cytidine. dATP + Cytidine <=> dADP + CMP (R01548). Catalysed by uridine kinase: udk.
- CMP <=> Cytidine. dGTP + Cytidine <=> dGDP + CMP (R02091). Catalysed by uridine kinase: udk.
- CMP <=> Cytidine. dCTP + Cytidine <=> dCDP + CMP (R02371). Catalysed by uridine kinase: udk.
- CMP <=> Cytidine. dUTP + Cytidine <=> dUDP + CMP (R02372). Catalysed by uridine kinase: udk.
- CDP <=> CMP. ATP + CMP <=> ADP + CDP (R00512, EC 2.7.4.25). Catalysed by CMP/dCMP kinase: cmk (KP1_1909).
- dCTP <=> dCMP. dCTP + H2O <=> dCMP + Diphosphate (R01668, EC 3.6.1.65). Catalysed by (d)CTP diphosphatase: nudG.
- dCTP <=> dUTP. dCTP + H2O <=> dUTP + Ammonia (R02325, EC 3.5.4.13). Catalysed by dCTP deaminase: dcd (KP1_3729).
- dUDP <=> dUMP. ATP + dUMP <=> ADP + dUDP (R02098, EC 2.7.4.9). Catalysed by dTMP kinase: tmk.
- dUTP <=> UTP. UTP + Formate <=> dUTP + CO2 + H2O (R11635, EC 1.1.98.6). Catalysed by ribonucleoside-triphosphate reductase (formate): nrdD.
- CTP <=> dCTP. CTP + Formate <=> dCTP + CO2 + H2O (R11636, EC 1.1.98.6). Catalysed by ribonucleoside-triphosphate reductase (formate): nrdD.
- Glutaconyl-1-CoA <=> Crotonoyl-CoA. Glutaconyl-1-CoA <=> Crotonoyl-CoA + CO2 (R03028, EC 1.3.8.6, 7.2.4.5). Catalysed by carboxybiotin decarboxylase: oadB.
- Cadaverine <=> 5-Aminopentanal. Cadaverine + H2O + Oxygen <=> 5-Aminopentanal + Ammonia + Hydrogen peroxide (R06740, EC 1.4.3.21). Catalysed by primary-amine oxidase: tynA (KP1_2469).
- L-Serine <=> D-Serine (R00589, EC 5.1.1.10). Catalysed by amino-acid racemase: ygeA.
- D-Serine <=> Pyruvate. D-Serine <=> Pyruvate + Ammonia (R00221, EC 4.3.1.18). Catalysed by D-serine dehydratase: KP1_0750, dsdA (KP1_5458).
- L-Serine <=> Dehydroalanine. L-Serine <=> Dehydroalanine + H2O (R00590, EC 4.3.1.17). Catalysed by L-serine dehydratase: sdaA, sdaB.
- L-Serine <=> L-Cysteine. L-Serine + Hydrogen sulfide <=> L-Cysteine + H2O (R00891, EC 4.2.1.22). Catalysed by cystathionine beta-synthase: KP1_4684.
- L-Serine <=> 5,10-Methylenetetrahydromethanopterin. L-Serine + 5,6,7,8-Tetrahydromethanopterin <=> 5,10-Methylenetetrahydromethanopterin + Glycine + H2O (R09099, EC 2.1.2.1). Catalysed by glycine hydroxymethyltransferase: glyA.
- D-Glycerate <=> 2-Hydroxy-3-oxopropanoate. D-Glycerate + NAD+ <=> 2-Hydroxy-3-oxopropanoate + NADH + H+ (R01745, EC 1.1.1.60). Catalysed by 2-hydroxy-3-oxopropionate reductase: glxR (KP1_1363), garR (KP1_4839).
- D-Glycerate <=> 2-Hydroxy-3-oxopropanoate. D-Glycerate + NADP+ <=> 2-Hydroxy-3-oxopropanoate + NADPH + H+ (R01747, EC 1.1.1.60). Catalysed by 2-hydroxy-3-oxopropionate reductase: glxR, garR.
- Chitin <=> N-Acetyl-D-glucosamine. Chitin + H2O <=> N-Acetyl-D-glucosamine + Chitin (R01206, EC 3.2.1.14). Catalysed by chitinase: KP1_2226.
- Chitin <=> Chitobiose. Chitin + H2O <=> Chitobiose + Chitin (R02334, EC 3.2.1.14). Catalysed by chitinase: KP1_2226.
- Chitobiose <=> N-Acetyl-D-glucosamine. Chitobiose + H2O <=> 2 N-Acetyl-D-glucosamine (R00022, EC 3.2.1.52). Catalysed by beta-N-acetylhexosaminidase: nagZ (KP1_2096).
- Uroporphyrinogen I <=> Coproporphyrinogen I. Uroporphyrinogen I <=> Coproporphyrinogen I + 4 CO2 (R04972, EC 4.1.1.37). Catalysed by uroporphyrinogen decarboxylase: hemE.
- Heme <=> Heme O. Heme + H2O + trans,trans-Farnesyl diphosphate <=> Heme O + Diphosphate (R07411, EC 2.5.1.141). Catalysed by heme o synthase: cyoE (KP1_1258).
- Hydroxyproline <=> L-1-Pyrroline-3-hydroxy-5-carboxylate. Hydroxyproline + NAD+ <=> L-1-Pyrroline-3-hydroxy-5-carboxylate + NADH + H+ (R03291, EC 1.5.1.2). Catalysed by pyrroline-5-carboxylate reductase: proC.
- Hydroxyproline <=> L-1-Pyrroline-3-hydroxy-5-carboxylate. Hydroxyproline + NADP+ <=> L-1-Pyrroline-3-hydroxy-5-carboxylate + NADPH + H+ (R03293, EC 1.5.1.2). Catalysed by pyrroline-5-carboxylate reductase: proC.
- alpha-D-Ribose 1-phosphate <=> D-Ribose 5-phosphate (R01057, EC 5.4.2.2, 5.4.2.7). Catalysed by phosphoglucomutase: pgm; phosphopentomutase: deoB (KP1_0799).
- UMP <=> UTP. UTP + H2O <=> UMP + Diphosphate (R00662, EC 3.6.1.9, 3.6.1.-). Catalysed by nucleoside triphosphate diphosphatase: KP1_4397; nucleoside triphosphate pyrophosphatase: maf; UTP pyrophosphatase: KP1_4812.
- UMP <=> Uridine. UMP + H2O <=> Uridine + Orthophosphate (R00963, EC 3.1.3.5, 3.1.3.-). Catalysed by 5'-nucleotidase: nagD; 5'/3'-nucleotidase: surE; pyrimidine 5'-nucleotidase: yjjG; 5'-nucleotidase / UDP-sugar diphosphatase: ushA.
- UMP <=> Uracil. UMP + Diphosphate <=> Uracil + 5-Phospho-alpha-D-ribose 1-diphosphate (R00966, EC 2.4.2.9). Catalysed by uracil phosphoribosyltransferase: upp (KP1_4073).
- UMP <=> Uridine. UTP + Uridine <=> UDP + UMP (R00967). Catalysed by uridine kinase: udk.
- UMP <=> Uridine. GTP + Uridine <=> GDP + UMP (R00968, EC 2.7.1.48). Catalysed by uridine kinase: udk.
- UMP <=> Uridine. ITP + Uridine <=> IDP + UMP (R00970). Catalysed by uridine kinase: udk.
- UMP <=> Uridine. dGTP + Uridine <=> dGDP + UMP (R01880). Catalysed by uridine kinase: udk.
- UMP <=> Uridine. dTTP + Uridine <=> dTDP + UMP (R02097). Catalysed by uridine kinase: udk.
- UMP <=> Uridine. dCTP + Uridine <=> dCDP + UMP (R02327). Catalysed by uridine kinase: udk.
- UMP <=> Uridine. dUTP + Uridine <=> dUDP + UMP (R02332). Catalysed by uridine kinase: udk.
- UMP <=> Uracil. UMP + H2O <=> Uracil + D-Ribose 5-phosphate (R12955, EC 3.2.2.10). Catalysed by pyrimidine/purine-5'-nucleotide nucleosidase: KP1_4410.
- Riboflavin <=> FMN. FMN + H2O <=> Riboflavin + Orthophosphate (R00548, EC 3.1.3.102, 3.1.3.2). Catalysed by 4-phytase / acid phosphatase: KP1_1578; acid phosphatase (class B): aphA (KP1_0297); acid phosphatase (class A): phoC (KP1_2232); FMN hydrolase / 5-amino-6-(5-phospho-D-ribitylamino)uracil phosphatase: ybjI; FMN hydrolase / 5-amino-6-(5-phospho-D-ribitylamino)uracil phosphatase: yigB.

Name of this pathway: Metabolic pathways - Klebsiella pneumoniae subsp. pneumoniae NTUH-K2044 (serotype K1)
KEGG pathway kpu01100
